Exchange and demand reactions in Mycoplasma arthritidis 158L3 1
Subsystem of EMBL GEMs Mycoplasma arthritidis 158L3 1, a genome-scale metabolic model of Mycoplasma arthritidis 158L3 1. It holds 68 reactions.

Boundary reactions, extracellular space, both ways: H2O; H+; L-Leucine; Chloride; Acetaldehyde; N-Acetyl-D-galactosamine 1-phosphate; Phosphate; Riboflavin; Ammonium; L-Malate; L-Asparagine; D-Alanine; L-Glutamine; L-Threonine; L-Arginine; AMP; Cys-Gly; L-Lysine; Ornithine; L-Phenylalanine; Potassium; Benzoate; Calcium; Magnesium; Mn2+; Co2+; Zinc; Formate; CO2; Coenzyme A; Cytosine; Cu2+; O2; Cytidine; Tetradecanoate (n-C14:0); Ethanol; Fe2+; Enterochelin; Fe-enterobactin; Folate; Glycerol 3-phosphate; Guanosine; Hydrogen sulfide; L-Histidine; L-Isoleucine; L-Lactate; Maltoheptaose; Maltotetraose; L-Methionine; Undecaprenyl-diphospho-N-acetylmuramoyl-(N-acetylglucosamine)-L-ala-D-glu-meso-2,6-diaminopimeloyl-D-ala-D-ala; NMN; Uridine; L-Prolinylglycine; Putrescine; Sulfate; L-Tryptophan; L-Tyrosine; L-Valine; D-Ribose; Salmochelin-S4-Fe-III; Salmochelin-S4; Sulfur; Sucrose; Thiamin; Thymidine; Thymine; UDP-N-acetyl-D-galactosamine; Xanthine.